A KEGG organism pathway
Organism: Massilia sp. NR 4-1 (Prokaryotes > Bacteria > Betaproteobacteria > Massilia)
The steps and any description are KEGG's general ones. This genome's genes are matched to them by orthology.

Reaction sequence 1:
1. L-Aspartate => 4-Phospho-L-aspartate. ATP + L-Aspartate <=> ADP + 4-Phospho-L-aspartate (R00480, EC 2.7.2.4). Catalysed by aspartate kinase: ACZ75_08815.
2. 4-Phospho-L-aspartate => L-Aspartate 4-semialdehyde. L-Aspartate 4-semialdehyde + Orthophosphate + NADP+ <=> 4-Phospho-L-aspartate + NADPH + H+ (R02291, EC 1.2.1.11). Catalysed by aspartate-semialdehyde dehydrogenase: ACZ75_26010.
3. L-Aspartate 4-semialdehyde => (2S,4S)-4-Hydroxy-2,3,4,5-tetrahydrodipicolinate. L-Aspartate 4-semialdehyde + Pyruvate <=> (2S,4S)-4-Hydroxy-2,3,4,5-tetrahydrodipicolinate + H2O (R10147, EC 4.3.3.7). Catalysed by 4-hydroxy-tetrahydrodipicolinate synthase: ACZ75_25805.
4. (2S,4S)-4-Hydroxy-2,3,4,5-tetrahydrodipicolinate => 2,3,4,5-Tetrahydrodipicolinate. 2,3,4,5-Tetrahydrodipicolinate + NAD+ + H2O <=> (2S,4S)-4-Hydroxy-2,3,4,5-tetrahydrodipicolinate + NADH + H+ (R04198, EC 1.17.1.8). Catalysed by 4-hydroxy-tetrahydrodipicolinate reductase: ACZ75_21470. Alternatively: 2,3,4,5-Tetrahydrodipicolinate + NADP+ + H2O <=> (2S,4S)-4-Hydroxy-2,3,4,5-tetrahydrodipicolinate + NADPH + H+ (R04199, EC 1.17.1.8). Catalysed by 4-hydroxy-tetrahydrodipicolinate reductase: ACZ75_21470.
5. 2,3,4,5-Tetrahydrodipicolinate => N-Succinyl-2-L-amino-6-oxoheptanedioate. Succinyl-CoA + 2,3,4,5-Tetrahydrodipicolinate + H2O <=> CoA + N-Succinyl-2-L-amino-6-oxoheptanedioate (R04365, EC 2.3.1.117). Catalysed by 2,3,4,5-tetrahydropyridine-2,6-dicarboxylate N-succinyltransferase: ACZ75_00985.
6. N-Succinyl-2-L-amino-6-oxoheptanedioate <=> N-Succinyl-LL-2,6-diaminoheptanedioate. N-Succinyl-LL-2,6-diaminoheptanedioate + 2-Oxoglutarate <=> N-Succinyl-2-L-amino-6-oxoheptanedioate + L-Glutamate (R04475, EC 2.6.1.17). Catalysed by N-succinyldiaminopimelate aminotransferase: ACZ75_00990.
7. N-Succinyl-LL-2,6-diaminoheptanedioate => LL-2,6-Diaminoheptanedioate. N-Succinyl-LL-2,6-diaminoheptanedioate + H2O <=> Succinate + LL-2,6-Diaminoheptanedioate (R02734, EC 3.5.1.18). Catalysed by succinyl-diaminopimelate desuccinylase: ACZ75_00965.
8. LL-2,6-Diaminoheptanedioate <=> meso-2,6-Diaminoheptanedioate (R02735, EC 5.1.1.7). Catalysed by diaminopimelate epimerase: ACZ75_17425.
9. meso-2,6-Diaminoheptanedioate => L-Lysine. meso-2,6-Diaminoheptanedioate <=> L-Lysine + CO2 (R00451, EC 4.1.1.20). Catalysed by diaminopimelate decarboxylase: ACZ75_16470, ACZ75_18120.

Further reactions:
* 2-Oxoadipate <=> L-2-Aminoadipate. L-2-Aminoadipate + 2-Oxoglutarate <=> 2-Oxoadipate + L-Glutamate (R01939, EC 2.6.1.39). Catalysed by 2-aminoadipate transaminase: ACZ75_01150.
* meso-2,6-Diaminoheptanedioate => UDP-N-acetylmuramoyl-L-alanyl-gamma-D-glutamyl-meso-2,6-diaminopimelate. ATP + UDP-N-acetylmuramoyl-L-alanyl-D-glutamate + meso-2,6-Diaminoheptanedioate <=> ADP + Orthophosphate + UDP-N-acetylmuramoyl-L-alanyl-gamma-D-glutamyl-meso-2,6-diaminopimelate (R02788, EC 6.3.2.13). Catalysed by UDP-N-acetylmuramoyl-L-alanyl-D-glutamate--2,6-diaminopimelate ligase: ACZ75_14055.
* UDP-N-acetylmuramoyl-L-alanyl-gamma-D-glutamyl-meso-2,6-diaminopimelate => UDP-N-acetylmuramoyl-L-alanyl-D-glutamyl-6-carboxy-L-lysyl-D-alanyl-D-alanine. ATP + UDP-N-acetylmuramoyl-L-alanyl-gamma-D-glutamyl-meso-2,6-diaminopimelate + D-Alanyl-D-alanine <=> ADP + Orthophosphate + UDP-N-acetylmuramoyl-L-alanyl-D-glutamyl-6-carboxy-L-lysyl-D-alanyl-D-alanine (R04617, EC 6.3.2.10). Catalysed by UDP-N-acetylmuramoyl-tripeptide--D-alanyl-D-alanine ligase: ACZ75_14050.
* L-Homoserine <=> L-Aspartate 4-semialdehyde. L-Homoserine + NAD+ <=> L-Aspartate 4-semialdehyde + NADH + H+ (R01773, EC 1.1.1.3). Catalysed by homoserine dehydrogenase: ACZ75_26265.
* L-Homoserine <=> L-Aspartate 4-semialdehyde. L-Homoserine + NADP+ <=> L-Aspartate 4-semialdehyde + NADPH + H+ (R01775, EC 1.1.1.3). Catalysed by homoserine dehydrogenase: ACZ75_26265.

The pathway described above: Lysine biosynthesis - Massilia sp. NR 4-1
KEGG pathway mnr00300
Class: Metabolism > Amino acid metabolism

Modules complete in this genome:
* Lysine biosynthesis, succinyl-DAP pathway, aspartate => lysine (M00016)
